One subsystem of AGORA2 Bacteroides pyogenes JCM 10003, a genome-scale metabolic model of Bacteroides pyogenes JCM 10003, version 2.01: 120 reactions and 78 genes.

- ATP + H2O → ADP + H+ + phosphate in the cytosol. Demand for ATP, Cytosolic, no gene assigned.
- → DNA replication in the cytosol. DNA replication, encoded by JCM10003_RS08280 and unknown gene and JCM10003_RS13160 and JCM10003_RS08070 and unknown gene and (JCM10003_RS05700 or JCM10003_RS01075 or JCM10003_RS05090 or JCM10003_RS09895) and unknown gene and JCM10003_RS06840 and unknown gene and JCM10003_RS03910 and unknown gene and JCM10003_RS04430 and unknown genes and JCM10003_RS09790 and unknown gene and JCM10003_RS10575 and unknown gene and JCM10003_RS08255 and unknown gene.
- → Protein biosynthesis in the cytosol. Protein biosynthesis, encoded by JCM10003_RS01815 and unknown gene and JCM10003_RS12895 and unknown gene and JCM10003_RS06540 and unknown gene and JCM10003_RS06575 and JCM10003_RS09065 and JCM10003_RS09060 and JCM10003_RS06645 and JCM10003_RS08670 and JCM10003_RS06530 and unknown gene and JCM10003_RS06705 and unknown gene and JCM10003_RS04045 and unknown genes and JCM10003_RS06610 and JCM10003_RS06625 and JCM10003_RS06570 and JCM10003_RS06825 and unknown genes and JCM10003_RS08360 and JCM10003_RS14900 and JCM10003_RS12905 and JCM10003_RS14970 and JCM10003_RS00655 and JCM10003_RS08800 and unknown gene and JCM10003_RS06685 and unknown gene and JCM10003_RS06120 and JCM10003_RS06715 and JCM10003_RS06590 and JCM10003_RS05640 and JCM10003_RS12060 and JCM10003_RS03645 and unknown gene and JCM10003_RS06710 and JCM10003_RS10360 and JCM10003_RS09070 and JCM10003_RS06775 and unknown genes and JCM10003_RS08520 and JCM10003_RS03970 and JCM10003_RS06595 and JCM10003_RS06585 and JCM10003_RS06605 and unknown gene and JCM10003_RS06630 and JCM10003_RS06360 and JCM10003_RS08365 and JCM10003_RS06665 and JCM10003_RS06620 and JCM10003_RS06615 and JCM10003_RS06670 and JCM10003_RS06640 and JCM10003_RS12900 and JCM10003_RS08805 and JCM10003_RS03400 and JCM10003_RS11450 and JCM10003_RS06635 and JCM10003_RS06655 and JCM10003_RS06580 and unknown gene and (JCM10003_RS09045 or JCM10003_RS09400) and unknown genes and JCM10003_RS06030 and JCM10003_RS14075 and JCM10003_RS07120 and JCM10003_RS06545.
- → RNA transcription in the cytosol. RNA transcription, encoded by JCM10003_RS10375 and unknown genes and JCM10003_RS00780 and unknown gene and JCM10003_RS08275 and unknown genes and JCM10003_RS04345 and JCM10003_RS04095 and JCM10003_RS06535 and JCM10003_RS11685 and unknown gene.
Boundary reactions, cytosol, leaves the system: 5-deoxyribose.
Boundary reactions, cytosol, both ways: 4,5-dihydroxy-2,3-pentanedione; Produced biomass; Peptidoglycan polymer (n-1 subunits).
Boundary reactions, extracellular space, both ways: 1,2-Diacyl-sn-glycerol (dioctadecanoyl, n-C18:0); meso-2,6-Diaminoheptanedioate; 4-Aminobenzoate; 4-hydroxybenzoate; Acetate; N-acetyl-D-mannosamine; Adenine; Adenosine; Adenosylcobalamin; L-alanine; S-Adenosyl-L-methionine; L-arginine; L-asparagine; L-aspartate; Biotin; calcium(2+); Cob(I)alamin; Cob(II)alamin; Cadmium; cholesterol; Citrate; Chloride; Carbon dioxide; Co2+; chromate; Cu2+; L-cysteine; Cytidine; 2-deoxyadenosine; Deoxycytidine; Deoxyguanosine; Deoxyinosine; Deoxyuridine; Fe2+; Fe3+; Folate; Formate; Fumarate; galactitol; D-glucose; L-glutamine; L-glutamate; Glycine; Glycerol; Guanosine; Oxidized glutathione; Guanine; proton; Hydrogen; Water; Hydrogen sulfide; Hg2+; L-histidine; Hypoxanthine; L-isoleucine; Inosine; Isobutyrate, 2-Methylpropanoate; Isocaproate; Isovalerate, 3-Methylbutanoate; potassium; D-lactate; L-lactate; Lactose; L-leucine; L-lysine; Maltose; D-Mannose; L-methionine; magnesium; Mn2+; Menaquinone 7; Menaquinone 8; Sodium; Nicotinate; Nicotinamide; Ammonium; Nitrate; O2; Ornithine; Orotate; Lead; L-phenylalanine; Protoheme; hydrogenphosphate; (R)-Pantothenate; Propionate; Diphosphate; L-proline; Putrescine; Pyridoxamine; Pyridoxal; Pyridoxal 5-phosphate; Pyridoxine; Pyruvate; Riboflavin; L-serine; Siroheme; sulfate; Spermidine; Succinate; Sucrose; Thiamin; L-threonine; Thymidine; L-tryptophan; L-tyrosine; uracil; Uridine; L-valine; Xanthine; aldehydo-D-xylose; Zinc.

Genes: JCM10003_RS08280, JCM10003_RS13160, JCM10003_RS08070, JCM10003_RS05700, JCM10003_RS01075, JCM10003_RS05090, JCM10003_RS09895, JCM10003_RS06840, JCM10003_RS03910, JCM10003_RS04430, JCM10003_RS09790, JCM10003_RS10575, JCM10003_RS08255, JCM10003_RS01815, JCM10003_RS12895, JCM10003_RS06540, JCM10003_RS06575, JCM10003_RS09065, JCM10003_RS09060, JCM10003_RS06645, JCM10003_RS08670, JCM10003_RS06530, JCM10003_RS06705, JCM10003_RS04045, JCM10003_RS06610, JCM10003_RS06625, JCM10003_RS06570, JCM10003_RS06825, JCM10003_RS08360, JCM10003_RS14900, JCM10003_RS12905, JCM10003_RS14970, JCM10003_RS00655, JCM10003_RS08800, JCM10003_RS06685, JCM10003_RS06120, JCM10003_RS06715, JCM10003_RS06590, JCM10003_RS05640, JCM10003_RS12060, JCM10003_RS03645, JCM10003_RS06710, JCM10003_RS10360, JCM10003_RS09070, JCM10003_RS06775, JCM10003_RS08520, JCM10003_RS03970, JCM10003_RS06595, JCM10003_RS06585, JCM10003_RS06605, JCM10003_RS06630, JCM10003_RS06360, JCM10003_RS08365, JCM10003_RS06665, JCM10003_RS06620, JCM10003_RS06615, JCM10003_RS06670, JCM10003_RS06640, JCM10003_RS12900, JCM10003_RS08805, JCM10003_RS03400, JCM10003_RS11450, JCM10003_RS06635, JCM10003_RS06655, JCM10003_RS06580, JCM10003_RS09045, JCM10003_RS09400, JCM10003_RS06030, JCM10003_RS14075, JCM10003_RS07120, JCM10003_RS06545, JCM10003_RS10375, JCM10003_RS00780, JCM10003_RS08275, JCM10003_RS04345, JCM10003_RS04095, JCM10003_RS06535, JCM10003_RS11685

Subsystem: Exchange/demand reaction